seed:Isoprenoid Biosynthesis/Pyruvate and Glyceraldehyde3P to IsopentenylPP in Escherichia coli K-12
Subsystem of Escherichia coli str. K-12 substr. MG1655 merged with RP_model_1_1 (brsynth/rptools), a genome-scale metabolic model of Escherichia coli K-12. It holds 10 reactions and 10 genes.
The model file names no subsystems; reactions are grouped by the subsystem or pathway that their identifiers have in BiGG, VMH, KEGG or MetaCyc, so a group may be only a fragment of its pathway.

1. R1D0E6BA2, EC 2.2.1.7
   H(+) + pyruvate + D-glyceraldehyde 3-phosphate => CO2 + 1-deoxy-D-xylulose 5-phosphate  (cytoplasm)
   Genes: DXS_ECOLI
   Rhea 12605, 12606; KEGG R05636; MetaNetX MNXR97831

2. R44EABFA5, EC 1.1.1.267
   H(+) + NADPH + 1-deoxy-D-xylulose 5-phosphate => 2-C-methyl-D-erythritol 4-phosphate + NADP(+)  (cytoplasm)
   Genes: DXR_ECOLI
   Rhea 13717, 13718; KEGG R05688; MetaNetX MNXR97830

3. RA5E05149, EC 2.7.7.60
   H(+) + 2-C-methyl-D-erythritol 4-phosphate + CTP => diphosphate + 4-CDP-2-C-methyl-D-erythritol  (cytoplasm)
   Genes: ISPD_ECOLI
   Rhea 13429, 13430; KEGG R05633; MetaNetX MNXR96807

4. R6DC5ED65, EC 2.7.1.148
   4-CDP-2-C-methyl-D-erythritol + ATP => H(+) + 4-CDP-2-C-methyl-D-erythritol 2-phosphate + ADP  (cytoplasm)
   Genes: ISPE_ECOLI
   Rhea 18437, 18438; KEGG R05634; MetaNetX MNXR96558

5. R870CDBC7, EC 4.6.1.12
   4-CDP-2-C-methyl-D-erythritol 2-phosphate => 2-C-methyl-D-erythritol 2,4-cyclic diphosphate + CMP  (cytoplasm)
   Genes: ISPF_ECOLI
   Rhea 23864, 23865; KEGG R05637; MetaNetX MNXR101424

6. R43732CB3_1, EC 2.3.1.9
   CoA + acetoacetyl-CoA <=> 2 acetyl-CoA  (cytoplasm)
   Genes: ATOB_ECOLI
   Rhea 21036, 21037; KEGG R00238; MetaNetX MNXR95194

7. R43732CB3_2, EC 2.3.1.9
   CoA + acetoacetyl-CoA => 2 acetyl-CoA  (cytoplasm)
   Genes: FADA_ECOLI or FADI_ECOLI
   Rhea 21036, 21037; KEGG R00238; MetaNetX MNXR95194

8. R5BA06EDB, EC 1.17.1.2
   H(+) + NADH + (2E)-4-hydroxy-3-methylbut-2-enyl diphosphate => H2O + NAD(+) + isopentenyl diphosphate  (cytoplasm)
   Genes: ISPH_ECOLI
   MetaNetX MNXR100874

9. R4E5FD3D5, EC 2.5.1.10
   (2E)-geranyl diphosphate + isopentenyl diphosphate => diphosphate + (2E,6E)-farnesyl diphosphate  (cytoplasm)
   Genes: ISPA_ECOLI
   Rhea 19361, 19362; KEGG R02003; MetaNetX MNXR99634

10. RBCEFD4FC, EC 2.5.1.1
   dimethylallyl diphosphate + isopentenyl diphosphate => (2E)-geranyl diphosphate + diphosphate  (cytoplasm)
   Genes: ISPA_ECOLI
   Rhea 22408, 22409; KEGG R01658; MetaNetX MNXR97512